Pathway: Biosynthesis of cofactors - Thauera humireducens Piv1 (part 2 of 2)
KEGG pathway thau01240
Organism: Thauera humireducens Piv1 (Prokaryotes > Bacteria > Betaproteobacteria > Thauera)
Projected from a reference pathway through KEGG orthologs, so not all of it need apply to this organism.

[Pimeloyl-ACP biosynthesis, BioC-BioH pathway, malonyl-ACP => pimeloyl-ACP (module M00572, partly present)]
Step 9: Enoylpimeloyl-[acp] methyl ester => Pimeloyl-[acyl-carrier protein] methyl ester. Enoylpimeloyl-[acp] methyl ester + NADPH + H+ <=> Pimeloyl-[acyl-carrier protein] methyl ester + NADP+ (R10122, EC 1.3.1.10). Catalysed by enoyl-[acyl-carrier protein] reductase I: fabI.
Step 10: Pimeloyl-[acyl-carrier protein] methyl ester => Pimeloyl-[acyl-carrier protein]. Reaction R09725. No gene is listed for this step.

[Riboflavin biosynthesis, plants and bacteria, GTP => riboflavin/FMN/FAD (module M00125, partly present)]
Step 1: GTP => 2,5-Diamino-6-(5-phospho-D-ribosylamino)pyrimidin-4(3H)-one. GTP + 4 H2O <=> Formate + 2,5-Diamino-6-(5-phospho-D-ribosylamino)pyrimidin-4(3H)-one + 2 Orthophosphate (R00425, EC 3.5.4.25). Catalysed by GTP cyclohydrolase II: ribA (C4PIVTH_3991); 3,4-dihydroxy 2-butanone 4-phosphate synthase / GTP cyclohydrolase II: ribB (C4PIVTH_1526).
Step 2: 2,5-Diamino-6-(5-phospho-D-ribosylamino)pyrimidin-4(3H)-one => 5-Amino-6-(5'-phosphoribosylamino)uracil. 2,5-Diamino-6-(5-phospho-D-ribosylamino)pyrimidin-4(3H)-one + H2O <=> 5-Amino-6-(5'-phosphoribosylamino)uracil + Ammonia (R03459, EC 3.5.4.26). Catalysed by diaminohydroxyphosphoribosylaminopyrimidine deaminase / 5-amino-6-(5-phosphoribosylamino)uracil reductase: ribD (C4PIVTH_2423), C4PIVTH_3990.
Step 3: 5-Amino-6-(5'-phosphoribosylamino)uracil => 5-Amino-6-(5'-phospho-D-ribitylamino)uracil. 5-Amino-6-(5'-phospho-D-ribitylamino)uracil + NADP+ <=> 5-Amino-6-(5'-phosphoribosylamino)uracil + NADPH + H+ (R03458, EC 1.1.1.193). Catalysed by diaminohydroxyphosphoribosylaminopyrimidine deaminase / 5-amino-6-(5-phosphoribosylamino)uracil reductase: ribD, C4PIVTH_3990.
Step 4: 5-Amino-6-(5'-phospho-D-ribitylamino)uracil => 5-Amino-6-(1-D-ribitylamino)uracil. Reaction R07280. No gene is listed for this step.
Step 5: New starting compound: D-Ribulose 5-phosphate => L-3,4-Dihydroxybutan-2-one 4-phosphate. D-Ribulose 5-phosphate <=> L-3,4-Dihydroxybutan-2-one 4-phosphate + Formate (R07281, EC 4.1.99.12). Catalysed by 3,4-dihydroxy 2-butanone 4-phosphate synthase / GTP cyclohydrolase II: ribB.
Step 6: 5-Amino-6-(1-D-ribitylamino)uracil + L-3,4-Dihydroxybutan-2-one 4-phosphate => 6,7-Dimethyl-8-(D-ribityl)lumazine. 5-Amino-6-(1-D-ribitylamino)uracil + L-3,4-Dihydroxybutan-2-one 4-phosphate <=> 6,7-Dimethyl-8-(D-ribityl)lumazine + 2 H2O + Orthophosphate (R04457, EC 2.5.1.78). Catalysed by 6,7-dimethyl-8-ribityllumazine synthase: ribE (C4PIVTH_1525).
Step 7: 6,7-Dimethyl-8-(D-ribityl)lumazine => Riboflavin. 2 6,7-Dimethyl-8-(D-ribityl)lumazine <=> Riboflavin + 5-Amino-6-(1-D-ribitylamino)uracil (R00066, EC 2.5.1.9). Catalysed by riboflavin synthase: ribE (C4PIVTH_1527).
Step 8: Riboflavin => FMN. ATP + Riboflavin <=> ADP + FMN (R00549, EC 2.7.1.26). Catalysed by riboflavin kinase / FMN adenylyltransferase: ribF (C4PIVTH_2978).
Step 9: FMN => FAD. ATP + FMN <=> Diphosphate + FAD (R00161, EC 2.7.7.2). Catalysed by riboflavin kinase / FMN adenylyltransferase: ribF.

[Tetrahydrofolate biosynthesis, mediated by ribA and trpF, GTP => THF (module M00840, partly present)]
Step 1: GTP => 2,5-Diamino-6-(5-phospho-D-ribosylamino)pyrimidin-4(3H)-one. Reaction R00425 (ribA, ribB), as in step 1 of module M00125.
Step 2: 2,5-Diamino-6-(5-phospho-D-ribosylamino)pyrimidin-4(3H)-one => Dihydroneopterin phosphate. Reaction R11072. No gene is listed for this step.
Step 3: Dihydroneopterin phosphate => 7,8-Dihydroneopterin. Reaction R04621. No gene is listed for this step.
Step 4: 7,8-Dihydroneopterin => 6-(Hydroxymethyl)-7,8-dihydropterin. 7,8-Dihydroneopterin <=> Glycolaldehyde + 6-(Hydroxymethyl)-7,8-dihydropterin (R03504, EC 4.1.2.25). Catalysed by 7,8-dihydroneopterin aldolase/epimerase/oxygenase: C4PIVTH_2212, C4PIVTH_3701.
Step 5: 6-(Hydroxymethyl)-7,8-dihydropterin => 6-Hydroxymethyl-7,8-dihydropterin diphosphate. ATP + 6-(Hydroxymethyl)-7,8-dihydropterin <=> AMP + 6-Hydroxymethyl-7,8-dihydropterin diphosphate (R03503, EC 2.7.6.3). Catalysed by 2-amino-4-hydroxy-6-hydroxymethyldihydropteridine diphosphokinase: folK (C4PIVTH_2517).
Step 6: From the product of step 4: 6-(Hydroxymethyl)-7,8-dihydropterin => Dihydropteroate. 6-(Hydroxymethyl)-7,8-dihydropterin + 4-Aminobenzoate <=> Dihydropteroate + H2O (R03066, EC 2.5.1.15). Catalysed by dihydropteroate synthase: folP (C4PIVTH_2856).
Step 7: From the product of step 5: 6-Hydroxymethyl-7,8-dihydropterin diphosphate => Dihydropteroate. 6-Hydroxymethyl-7,8-dihydropterin diphosphate + 4-Aminobenzoate <=> Diphosphate + Dihydropteroate (R03067, EC 2.5.1.15). Catalysed by dihydropteroate synthase: folP.
Step 8: Dihydropteroate => Dihydrofolate. ATP + Dihydropteroate + L-Glutamate <=> ADP + Orthophosphate + Dihydrofolate (R02237, EC 6.3.2.12, 6.3.2.17). Catalysed by dihydrofolate synthase / folylpolyglutamate synthase: folC (C4PIVTH_0172).
Step 9: Dihydrofolate <=> Tetrahydrofolate. Tetrahydrofolate + NAD+ <=> Dihydrofolate + NADH + H+ (R00936, EC 1.5.1.3). Catalysed by dihydrofolate reductase: dhfrIII (C4PIVTH_2239). Alternatively: Tetrahydrofolate + NADP+ <=> Dihydrofolate + NADPH + H+ (R00939, EC 1.5.1.3). Catalysed by dihydrofolate reductase: dhfrIII.

[Cobalamin biosynthesis, aerobic, uroporphyrinogen III => precorrin 2 => cobyrinate a,c-diamide (module M00925, partly present)]
Step 1: Uroporphyrinogen III => Precorrin 2. Reaction R03194 (C4PIVTH_1710, C4PIVTH_3932, C4PIVTH_2299), as in step 1 of module M00924.
Step 2: Precorrin 2 => Precorrin 3A. S-Adenosyl-L-methionine + Precorrin 2 <=> S-Adenosyl-L-homocysteine + Precorrin 3A + H+ (R03948, EC 2.1.1.130). Catalysed by precorrin-2/cobalt-factor-2 C20-methyltransferase: C4PIVTH_1366.
Step 3: Precorrin 3A => Precorrin 3B. Reaction R05217. No gene is listed for this step.
Step 4: Precorrin 3B => Precorrin 4. S-Adenosyl-L-methionine + Precorrin 3B <=> S-Adenosyl-L-homocysteine + Precorrin 4 (R05180, EC 2.1.1.131). Catalysed by precorrin-3B C17-methyltransferase / cobalt-factor III methyltransferase: C4PIVTH_1363.
Step 5: Precorrin 4 => Precorrin 5. S-Adenosyl-L-methionine + Precorrin 4 <=> S-Adenosyl-L-homocysteine + Precorrin 5 (R05181, EC 2.1.1.133). Catalysed by precorrin-4/cobalt-precorrin-4 C11-methyltransferase: cbiF.
Step 6: Precorrin 5 => Precorrin 6X. Reaction R05219. No gene is listed for this step.
Step 7: Precorrin 6X => Precorrin 6Y. Reaction R05150. No gene is listed for this step.
Step 8: Precorrin 6Y => Precorrin 8X. 2 S-Adenosyl-L-methionine + Precorrin 6Y <=> 2 S-Adenosyl-L-homocysteine + Precorrin 8X + CO2 (R05149, EC 2.1.1.132). Catalysed by precorrin-6B C5,15-methyltransferase / cobalt-precorrin-6B C5,C15-methyltransferase: C4PIVTH_1367.
Step 9: Precorrin 8X <=> Hydrogenobyrinate (R05177, EC 5.4.99.61). Catalysed by precorrin-8X/cobalt-precorrin-8 methylmutase: cbiC.
Step 10: Hydrogenobyrinate => Hydrogenobyrinate a,c diamide. Hydrogenobyrinate + 2 L-Glutamine + 2 ATP + 2 H2O <=> Hydrogenobyrinate a,c diamide + 2 Orthophosphate + 2 L-Glutamate + 2 ADP (R05224, EC 6.3.5.9). Catalysed by cobyrinic acid a,c-diamide synthase: cobB.
Step 11: Hydrogenobyrinate a,c diamide => Cob(II)yrinate a,c diamide. Reaction R05227. No gene is listed for this step.

[De novo pyrimidine biosynthesis, glutamine (+ PRPP) => UMP (module M00051, partly present)]
Step 1: L-Glutamine => Carbamoyl phosphate. 2 ATP + L-Glutamine + HCO3- + H2O <=> 2 ADP + Orthophosphate + L-Glutamate + Carbamoyl phosphate (R00575, EC 6.3.5.5). Catalysed by carbamoyl-phosphate synthase large subunit: carB (C4PIVTH_2851); carbamoyl-phosphate synthase small subunit: carA (C4PIVTH_2850).
Step 2: Carbamoyl phosphate => N-Carbamoyl-L-aspartate. Carbamoyl phosphate + L-Aspartate <=> Orthophosphate + N-Carbamoyl-L-aspartate (R01397, EC 2.1.3.2). Catalysed by aspartate carbamoyltransferase catalytic subunit: pyrB (C4PIVTH_1771).
Step 3: N-Carbamoyl-L-aspartate => (S)-Dihydroorotate. (S)-Dihydroorotate + H2O <=> N-Carbamoyl-L-aspartate (R01993, EC 3.5.2.3). Catalysed by dihydroorotase: pyrC (C4PIVTH_0513), pyrC (C4PIVTH_1770).
Step 4: (S)-Dihydroorotate => Orotate. (S)-Dihydroorotate + Quinone <=> Orotate + Hydroquinone (R01868, EC 1.3.5.2). Catalysed by dihydroorotate dehydrogenase: pyrD (C4PIVTH_3902).
Step 5: Orotate + 5-Phospho-alpha-D-ribose 1-diphosphate => Orotidine 5'-phosphate. Orotidine 5'-phosphate + Diphosphate <=> Orotate + 5-Phospho-alpha-D-ribose 1-diphosphate (R01870, EC 2.4.2.10). Catalysed by orotate phosphoribosyltransferase: pyrE (C4PIVTH_0938).
Step 6: Orotidine 5'-phosphate => UMP. Orotidine 5'-phosphate <=> UMP + CO2 (R00965, EC 4.1.1.23). Catalysed by orotidine-5'-phosphate decarboxylase: pyrF (C4PIVTH_0730).

[Thiamine biosynthesis, prokaryotes, AIR (+ DXP/tyrosine) => TMP/TPP (module M00127, partly present)]
Step 1: Sulfur-carrier protein => Adenylyl-[sulfur-carrier protein]. Reaction R07459. No gene is listed for this step.
Step 2: Adenylyl-[sulfur-carrier protein] => Thiocarboxy-[sulfur-carrier protein]. Reaction R07461. No gene is listed for this step.
Step 3: New starting compound: L-Tyrosine => Iminoglycine. Reaction R10246. No gene is listed for this step.
Step 4: 1-Deoxy-D-xylulose 5-phosphate + Iminoglycine + Thiocarboxy-[sulfur-carrier protein] => 2-[(2R,5Z)-2-Carboxy-4-methylthiazol-5(2H)-ylidene]ethyl phosphate. 1-Deoxy-D-xylulose 5-phosphate + Iminoglycine + Thiocarboxy-[sulfur-carrier protein] <=> 2-[(2R,5Z)-2-Carboxy-4-methylthiazol-5(2H)-ylidene]ethyl phosphate + Sulfur-carrier protein + 2 H2O (R10247, EC 2.8.1.10). Catalysed by thiazole synthase: thiG (C4PIVTH_1248).
Step 5: 2-[(2R,5Z)-2-Carboxy-4-methylthiazol-5(2H)-ylidene]ethyl phosphate => 2-(2-Carboxy-4-methylthiazol-5-yl)ethyl phosphate. Reaction R09977. No gene is listed for this step.
Step 6: New starting compound: Aminoimidazole ribotide => 4-Amino-2-methyl-5-(phosphooxymethyl)pyrimidine. Aminoimidazole ribotide + S-Adenosyl-L-methionine <=> 4-Amino-2-methyl-5-(phosphooxymethyl)pyrimidine + 5'-Deoxyadenosine + L-Methionine + Formate + CO (R03472, EC 4.1.99.17). Catalysed by phosphomethylpyrimidine synthase: thiC (C4PIVTH_2135).
Step 7: 4-Amino-2-methyl-5-(phosphooxymethyl)pyrimidine => 4-Amino-5-hydroxymethyl-2-methylpyrimidine diphosphate. ATP + 4-Amino-2-methyl-5-(phosphooxymethyl)pyrimidine <=> ADP + 4-Amino-5-hydroxymethyl-2-methylpyrimidine diphosphate (R04509, EC 2.7.4.7). Catalysed by hydroxymethylpyrimidine/phosphomethylpyrimidine kinase: C4PIVTH_1783, thiD (C4PIVTH_2136).
Step 8: 4-Amino-5-hydroxymethyl-2-methylpyrimidine diphosphate + 2-(2-Carboxy-4-methylthiazol-5-yl)ethyl phosphate => Thiamin monophosphate. 4-Amino-5-hydroxymethyl-2-methylpyrimidine diphosphate + 2-(2-Carboxy-4-methylthiazol-5-yl)ethyl phosphate <=> Thiamin monophosphate + Diphosphate + CO2 (R10712, EC 2.5.1.3). Catalysed by thiamine-phosphate pyrophosphorylase: thiE (C4PIVTH_1784).
Step 9: Thiamin monophosphate => Thiamin diphosphate. ATP + Thiamin monophosphate <=> ADP + Thiamin diphosphate (R00617, EC 2.7.4.16). Catalysed by thiamine-monophosphate kinase: thiL (C4PIVTH_0909).

[Pyridoxal phosphate biosynthesis, erythrose-4P => pyridoxal-P (module M00124, partly present)]
Step 1: D-Erythrose 4-phosphate <=> 4-Phospho-D-erythronate. D-Erythrose 4-phosphate + NAD+ + H2O <=> 4-Phospho-D-erythronate + NADH + H+ (R01825, EC 1.2.1.72). Catalysed by D-erythrose 4-phosphate dehydrogenase: epd (C4PIVTH_3907).
Step 2: 4-Phospho-D-erythronate <=> 2-Oxo-3-hydroxy-4-phosphobutanoate. Reaction R04210. No gene is listed for this step.
Step 3: 2-Oxo-3-hydroxy-4-phosphobutanoate <=> O-Phospho-4-hydroxy-L-threonine. O-Phospho-4-hydroxy-L-threonine + 2-Oxoglutarate <=> 2-Oxo-3-hydroxy-4-phosphobutanoate + L-Glutamate (R05085, EC 2.6.1.52). Catalysed by phosphoserine aminotransferase: serC (C4PIVTH_0158).
Step 4: O-Phospho-4-hydroxy-L-threonine => 2-Amino-3-oxo-4-phosphonooxybutyrate. O-Phospho-4-hydroxy-L-threonine + NAD+ <=> 2-Amino-3-oxo-4-phosphonooxybutyrate + NADH + H+ (R05681, EC 1.1.1.262). Catalysed by 4-hydroxythreonine-4-phosphate dehydrogenase: pdxA (C4PIVTH_2316).
Step 5: 2-Amino-3-oxo-4-phosphonooxybutyrate => 3-Amino-2-oxopropyl phosphate. 2-Amino-3-oxo-4-phosphonooxybutyrate <=> 3-Amino-2-oxopropyl phosphate + CO2 (R07406, EC 1.1.1.262). Catalysed by 4-hydroxythreonine-4-phosphate dehydrogenase: pdxA.
Step 6: 3-Amino-2-oxopropyl phosphate => Pyridoxine phosphate. 3-Amino-2-oxopropyl phosphate + 1-Deoxy-D-xylulose 5-phosphate <=> Pyridoxine phosphate + Orthophosphate + 2 H2O (R05838, EC 2.6.99.2). Catalysed by pyridoxine 5-phosphate synthase: pdxJ (C4PIVTH_3943).
Step 7: Pyridoxine phosphate => Pyridoxal phosphate. Reaction R00278. No gene is listed for this step.

[Pantothenate biosynthesis, valine/L-aspartate => pantothenate (module M00119, partly present)]
Step 1: L-Valine <=> 3-Methyl-2-oxobutanoic acid. L-Valine + 2-Oxoglutarate <=> 3-Methyl-2-oxobutanoic acid + L-Glutamate (R01214, EC 2.6.1.42). Catalysed by branched-chain amino acid aminotransferase: ilvE (C4PIVTH_0356).
Step 2: 3-Methyl-2-oxobutanoic acid => 2-Dehydropantoate. 5,10-Methylenetetrahydrofolate + 3-Methyl-2-oxobutanoic acid + H2O <=> Tetrahydrofolate + 2-Dehydropantoate (R01226, EC 2.1.2.11). Catalysed by 3-methyl-2-oxobutanoate hydroxymethyltransferase: panB (C4PIVTH_2514).
Step 3: 2-Dehydropantoate => (R)-Pantoate. (R)-Pantoate + NADP+ <=> 2-Dehydropantoate + NADPH + H+ (R02472, EC 1.1.1.169). Catalysed by 2-dehydropantoate 2-reductase: C4PIVTH_2450.
Step 4: New starting compound: L-Aspartate => beta-Alanine. Reaction R00489. No gene is listed for this step.
Step 5: (R)-Pantoate + beta-Alanine => Pantothenate. ATP + (R)-Pantoate + beta-Alanine <=> AMP + Diphosphate + Pantothenate (R02473, EC 6.3.2.1). Catalysed by pantoate--beta-alanine ligase: panC (C4PIVTH_2513).

[C1-unit interconversion, prokaryotes (module M00140, partly present)]
Step 1: Tetrahydrofolate => 5,10-Methylenetetrahydrofolate. 5,10-Methylenetetrahydrofolate + Glycine + H2O <=> Tetrahydrofolate + L-Serine (R00945, EC 2.1.2.1). Catalysed by glycine hydroxymethyltransferase: glyA (C4PIVTH_2425).
Step 2: 5,10-Methylenetetrahydrofolate <=> 5,10-Methenyltetrahydrofolate. 5,10-Methylenetetrahydrofolate + NADP+ <=> 5,10-Methenyltetrahydrofolate + NADPH (R01220, EC 1.5.1.5). Catalysed by methylenetetrahydrofolate dehydrogenase (NADP+) / methenyltetrahydrofolate cyclohydrolase: folD (C4PIVTH_0022).
Step 3: 5,10-Methenyltetrahydrofolate <=> 10-Formyltetrahydrofolate. 5,10-Methenyltetrahydrofolate + H2O <=> 10-Formyltetrahydrofolate + H+ (R01655, EC 3.5.4.9). Catalysed by methylenetetrahydrofolate dehydrogenase (NADP+) / methenyltetrahydrofolate cyclohydrolase: folD.
Step 4: 10-Formyltetrahydrofolate => Tetrahydrofolate. Reaction R00943. No gene is listed for this step.

[Further reactions]
- 1,4-Dihydroxy-2-naphthoate + all-trans-Polyprenyl diphosphate => Demethylmenaquinol. all-trans-Polyprenyl diphosphate + 1,4-Dihydroxy-2-naphthoate <=> Demethylmenaquinol + Diphosphate + CO2 (R10757, EC 2.5.1.74). Catalysed by 1,4-dihydroxy-2-naphthoate polyprenyltransferase: C4PIVTH_1580.
- Demethylmenaquinol => Menaquinol. Demethylmenaquinol + S-Adenosyl-L-methionine <=> Menaquinol + S-Adenosyl-L-homocysteine (R09736, EC 2.1.1.163). Catalysed by demethylmenaquinone methyltransferase / 2-methoxy-6-polyprenyl-1,4-benzoquinol methylase: ubiE.
- Coproporphyrin III => Fe-coproporphyrin III. Fe-coproporphyrin III + 2 H+ <=> Coproporphyrin III + Fe2+ (R11329, EC 4.99.1.9). Catalysed by protoporphyrin/coproporphyrin ferrochelatase: hemH.
- D-Glucose 1-phosphate => UDP-glucose. UTP + D-Glucose 1-phosphate <=> Diphosphate + UDP-glucose (R00289, EC 2.7.7.9). Catalysed by UTP--glucose-1-phosphate uridylyltransferase: yngB (C4PIVTH_3756).
- UDP-glucose => UDP-glucuronate. UDP-glucose + H2O + 2 NAD+ <=> UDP-glucuronate + 2 NADH + 2 H+ (R00286, EC 1.1.1.22). Catalysed by UDPglucose 6-dehydrogenase: udg (C4PIVTH_1698).
- D-Glyceraldehyde 3-phosphate => (5-Formylfuran-3-yl)methyl phosphate. (5-Formylfuran-3-yl)methyl phosphate + Orthophosphate + 2 H2O <=> 2 D-Glyceraldehyde 3-phosphate (R10935, EC 4.2.3.153). Catalysed by (5-formylfuran-3-yl)methyl phosphate synthase: C4PIVTH_3705.
- [5-(Aminomethyl)furan-3-yl]methyl phosphate => [5-(Aminomethyl)furan-3-yl]methyl diphosphate. [5-(Aminomethyl)furan-3-yl]methyl phosphate + ATP <=> [5-(Aminomethyl)furan-3-yl]methyl diphosphate + ADP (R11039, EC 2.7.4.31). Catalysed by 5-(aminomethyl)-3-furanmethanol phosphate kinase: C4PIVTH_3706.
- 8-Amino-7-(carboxyamino)nonanoate => Dethiobiotin. 8-Amino-7-(carboxyamino)nonanoate + ATP <=> Dethiobiotin + ADP + Orthophosphate (R12934, EC 6.3.3.3). Catalysed by dethiobiotin synthetase: bioD.
- Siroheme => 12,18-Didecarboxysiroheme. Siroheme <=> 12,18-Didecarboxysiroheme + 2 CO2 (R12000, EC 4.1.1.111). Catalysed by siroheme decarboxylase: nirH (C4PIVTH_3922), nirG (C4PIVTH_3923), nirDL (C4PIVTH_3924).
- Chorismate => 4-Amino-4-deoxychorismate. Chorismate + L-Glutamine <=> 4-Amino-4-deoxychorismate + L-Glutamate (R01716, EC 2.6.1.85). Catalysed by para-aminobenzoate synthetase / 4-amino-4-deoxychorismate lyase: C4PIVTH_3715.
- 4-Amino-4-deoxychorismate => 4-Aminobenzoate. 4-Amino-4-deoxychorismate <=> 4-Aminobenzoate + Pyruvate (R05553, EC 4.1.3.38). Catalysed by para-aminobenzoate synthetase / 4-amino-4-deoxychorismate lyase: C4PIVTH_3715.
- Phylloquinone => Phylloquinol. Phylloquinone + NADH + H+ <=> Phylloquinol + NAD+ (R03816, EC 1.6.5.2). Catalysed by NAD(P)H dehydrogenase (quinone): C4PIVTH_1450; NAD(P)H dehydrogenase (quinone): C4PIVTH_2500.
- Heme => Heme O. Heme + H2O + trans,trans-Farnesyl diphosphate <=> Heme O + Diphosphate (R07411, EC 2.5.1.141). Catalysed by heme o synthase: ctaB (C4PIVTH_0535).
- Heme O => Heme A. Heme O + H2O + 2 Acceptor <=> Heme A + 2 Reduced acceptor (R07412, EC 1.17.99.9). Catalysed by heme a synthase: C4PIVTH_0536.
- GTP => 7,8-Dihydroneopterin 3'-triphosphate. GTP + H2O <=> 7,8-Dihydroneopterin 3'-triphosphate + Formate (R00424, EC 3.5.4.16). Catalysed by GTP cyclohydrolase IA: folE (C4PIVTH_4040); GTP cyclohydrolase IB: folE (C4PIVTH_2969).
- 7,8-Dihydroneopterin 3'-triphosphate => 6-Pyruvoyltetrahydropterin. 7,8-Dihydroneopterin 3'-triphosphate <=> 6-Pyruvoyltetrahydropterin + Triphosphate (R04286, EC 4.2.3.12). Catalysed by 6-pyruvoyltetrahydropterin/6-carboxytetrahydropterin synthase: C4PIVTH_2548.
- 4-Methyl-5-(2-phosphooxyethyl)thiazole + 4-Amino-5-hydroxymethyl-2-methylpyrimidine diphosphate => Thiamin monophosphate. 4-Amino-5-hydroxymethyl-2-methylpyrimidine diphosphate + 4-Methyl-5-(2-phosphooxyethyl)thiazole <=> Diphosphate + Thiamin monophosphate (R03223, EC 2.5.1.3). Catalysed by thiamine-phosphate pyrophosphorylase: thiE.
- Menaquinone => Menaquinol. Menaquinone + H+ + NADH <=> Menaquinol + NAD+ (R02964, EC 1.6.5.2). Catalysed by NAD(P)H dehydrogenase (quinone): C4PIVTH_1450; NAD(P)H dehydrogenase (quinone): C4PIVTH_2500.
- NAD+ => NADP+. ATP + NAD+ <=> ADP + NADP+ (R00104, EC 2.7.1.23). Catalysed by NAD+ kinase: nadK (C4PIVTH_2844).
- Dihydrofolate <=> Folate. Dihydrofolate + NAD+ <=> Folate + NADH + H+ (R02235, EC 1.5.1.3). Catalysed by dihydrofolate reductase: dhfrIII.
- Folate => Tetrahydrofolate. Tetrahydrofolate + 2 NAD+ <=> Folate + 2 NADH + 2 H+ (R00937, EC 1.5.1.3). Catalysed by dihydrofolate reductase: dhfrIII.
- Tetrahydrofolate <=> THF-L-glutamate. ATP + Tetrahydrofolate + L-Glutamate <=> ADP + Orthophosphate + THF-L-glutamate (R00942, EC 6.3.2.17). Catalysed by dihydrofolate synthase / folylpolyglutamate synthase: folC.
- Folate => Tetrahydrofolate. Tetrahydrofolate + 2 NADP+ <=> Folate + 2 NADPH + 2 H+ (R00940, EC 1.5.1.3). Catalysed by dihydrofolate reductase: dhfrIII.
- Dihydrofolate <=> Folate. Dihydrofolate + NADP+ <=> Folate + NADPH + H+ (R02236, EC 1.5.1.3). Catalysed by dihydrofolate reductase: dhfrIII.
- UDP-glucuronate <=> UDP-D-galacturonate (R01385, EC 5.1.3.6). Catalysed by UDP-glucuronate 4-epimerase: C4PIVTH_2143.
- 4-Amino-5-hydroxymethyl-2-methylpyrimidine => 4-Amino-2-methyl-5-(phosphooxymethyl)pyrimidine. ATP + 4-Amino-5-hydroxymethyl-2-methylpyrimidine <=> ADP + 4-Amino-2-methyl-5-(phosphooxymethyl)pyrimidine (R03471, EC 2.7.1.49). Catalysed by hydroxymethylpyrimidine/phosphomethylpyrimidine kinase: C4PIVTH_1783, thiD.
- Enzyme N6-(dihydrolipoyl)lysine <=> Enzyme N6-(lipoyl)lysine. Enzyme N6-(dihydrolipoyl)lysine + NAD+ <=> Enzyme N6-(lipoyl)lysine + NADH + H+ (R07618, EC 1.8.1.4). Catalysed by dihydrolipoyl dehydrogenase: lpd (C4PIVTH_0030), C4PIVTH_2624, odhL (C4PIVTH_3347).
- L-Methionine => S-Adenosyl-L-methionine. Orthophosphate + Diphosphate + S-Adenosyl-L-methionine <=> ATP + L-Methionine + H2O (R00177, EC 2.5.1.6). Catalysed by S-adenosylmethionine synthetase: metK (C4PIVTH_1555).
- Cob(I)alamin => Cobamide coenzyme. ATP + Cob(I)alamin <=> Triphosphate + Cobamide coenzyme (R01492, EC 2.5.1.17). Catalysed by cob(I)alamin adenosyltransferase: cobO; cob(I)alamin adenosyltransferase: cobO.
- Biopterin => Tetrahydrobiopterin. Tetrahydrobiopterin + 2 NADP+ <=> Biopterin + 2 NADPH + 2 H+ (R01812, EC 1.5.1.33). Catalysed by pteridine reductase: C4PIVTH_0929.
- 3-(4-Hydroxyphenyl)pyruvate => Homogentisate. 3-(4-Hydroxyphenyl)pyruvate + Oxygen <=> Homogentisate + CO2 (R02521, EC 1.13.11.27). Catalysed by 4-hydroxyphenylpyruvate dioxygenase: C4PIVTH_0860.
- 5,6,7,8-Tetrahydromethanopterin => Tetrahydrosarcinapterin. ATP + 5,6,7,8-Tetrahydromethanopterin + L-Glutamate <=> ADP + Orthophosphate + Tetrahydrosarcinapterin (R09594, EC 6.3.2.33). Catalysed by tetrahydromethanopterin:alpha-L-glutamate ligase: C4PIVTH_3699.
- L-Cysteine => [Enzyme]-S-sulfanylcysteine. [Enzyme]-cysteine + L-Cysteine <=> [Enzyme]-S-sulfanylcysteine + L-Alanine (R07460, EC 2.8.1.7). Catalysed by cysteine desulfurase: iscS (C4PIVTH_3772), nifS (C4PIVTH_3773).
- Reduced FMN => Dimethylbenzimidazole. Reduced FMN + Oxygen <=> Dimethylbenzimidazole + D-Erythrose 4-phosphate + H2O (R09083, EC 1.13.11.79). Catalysed by 5,6-dimethylbenzimidazole synthase: bluB (C4PIVTH_0423).
- 7,8-Dihydromethanopterin => 5,6,7,8-Tetrahydromethanopterin. 5,6,7,8-Tetrahydromethanopterin + Acceptor <=> 7,8-Dihydromethanopterin + Reduced acceptor (R10802, EC 1.5.99.15). Catalysed by dihydromethanopterin reductase (acceptor): C4PIVTH_3702.
- Biopterin => 7,8-Dihydrobiopterin. 7,8-Dihydrobiopterin + NADP+ <=> Biopterin + NADPH + H+ (R12644, EC 1.5.1.33). Catalysed by pteridine reductase: C4PIVTH_0929.
- 7,8-Dihydrobiopterin => Tetrahydrobiopterin. Tetrahydrobiopterin + NADP+ <=> 7,8-Dihydrobiopterin + NADPH + H+ (R11765, EC 1.5.1.3, 1.5.1.33). Catalysed by dihydrofolate reductase: dhfrIII; pteridine reductase: C4PIVTH_0929.
- THF-polyglutamate <=> THF-polyglutamate. ATP + THF-polyglutamate(n) + L-Glutamate <=> ADP + Orthophosphate + THF-polyglutamate(n+1) (R04241, EC 6.3.2.17). Catalysed by dihydrofolate synthase / folylpolyglutamate synthase: folC.

[Other genes on the map]
- ubiT (C4PIVTH_0908): Ubiquinone biosynthesis accessory factor UbiT [K24843]

[Modules complete in this genome]
- Adenine ribonucleotide biosynthesis, IMP => ADP,ATP (M00049)
- Pyrimidine ribonucleotide biosynthesis, UMP => UDP/UTP,CDP/CTP (M00052)
- NAD biosynthesis, aspartate => quinolinate => NAD (M00115)
- Ubiquinone biosynthesis, prokaryotes, chorismate (+ polyprenyl-PP) => ubiquinol (M00117)
- Glutathione biosynthesis, glutamate => glutathione (M00118)
- Coenzyme A biosynthesis, pantothenate => CoA (M00120)
- Heme biosynthesis, plants and bacteria, glutamate => heme (M00121)
- Cobalamin biosynthesis, cobyrinate a,c-diamide => cobalamin (M00122)
- Biotin biosynthesis, pimeloyl-ACP/CoA => biotin (M00123)
- Lipoic acid biosynthesis, plants and bacteria, octanoyl-ACP => dihydrolipoyl-E2/H (M00881)
- Molybdenum cofactor biosynthesis, GTP => molybdenum cofactor (M00880)
- Ubiquinone biosynthesis, O2-independent, prokaryotes, chorismate (+ polyprenyl-PP) => ubiquinol (M00989)
